Fatty Acid Biosynthesis in Plasmodium falciparum 3D7
Subsystem of pfal_T (Chenmengpin/computational-biology), a genome-scale metabolic model of Plasmodium falciparum 3D7. It holds 12 reactions and 7 genes.

1. 3-hydroxyacyl-[acyl-carrier-protein] dehydratase (n-C10:0), apicoplast (3HAD100c)
   (R)-3-Hydroxydecanoyl-[acyl-carrierprotein] → H2O + trans-Dec-2-enoyl-[acyl-carrierprotein]  (apicoplast)
   Genes: FabZ

2. 3-hydroxyacyl-[acyl-carrier-protein] dehydratase (n-C12:0), apicoplast (3HAD120c)
   (R)-3-Hydroxydodecanoyl-[acyl-carrierprotein] → H2O + trans-Dodec-2-enoyl-[acyl-carrierprotein]  (apicoplast)
   Genes: FabZ

3. 3-hydroxyacyl-[acyl-carrier-protein] dehydratase (n-C14:0), apicoplast (3HAD140c)
   (R)-3-Hydroxytetradecanoyl-[acyl-carrierprotein] → H2O + trans-Tetradec-2-enoyl-[acyl-carrierprotein]  (apicoplast)
   Genes: FabZ

4. 3-hydroxyacyl-[acyl-carrier-protein] dehydratase (n-C16:0), apicoplast (3HAD160c)
   R-3-hydroxypalmitoyl-[acyl-carrierprotein] → H2O + trans-Hexadec-2-enoyl-[acyl-carrierprotein]  (apicoplast)
   Genes: FabZ

5. 3-hydroxyacyl-[acyl-carrier-protein] dehydratase (n-C4:0), apicoplast (3HAD40c)
   (3R)-3-Hydroxyacyl-[acyl-carrierprotein] → But-2-enoyl-[acyl-carrierprotein] + H2O  (apicoplast)
   Genes: FabZ

6. 3-hydroxyacyl-[acyl-carrier-protein] dehydratase (n-C6:0), apicoplast (3HAD60c)
   (R)-3-Hydroxyhexanoyl-[acyl-carrierprotein] → H2O + trans-Hex-2-enoyl-[acyl-carrierprotein]  (apicoplast)
   Genes: FabZ

7. 3-hydroxyacyl-[acyl-carrier-protein] dehydratase (n-C8:0), apicoplast (3HAD80c)
   (R)-3-Hydroxyoctanoyl-[acyl-carrierprotein] → H2O + trans-Oct-2-enoyl-[acyl-carrierprotein]  (apicoplast)
   Genes: FabZ

8. acetyl-CoA carboxylase (ACCOAC), EC 6.4.1.2
   Acetyl-CoA + ATP + Bicarbonate → ADP + H+ + Malonyl-CoA + Phosphate  (cytosol)
   Genes: (HCS2 or ACC) and HCS1

9. fatty-acyl-ACP hydrolase (FA140ACPHci)
   H2O + Myristoyl-ACP(n-C14:0ACP) → acylcarrierprotein + H+ + tetradecanoate(n-C14:0)  (apicoplast)

10. fatty-acyl-ACP hydrolase, apicoplast (FA160ACPHci)
   H2O + Palmitoyl-ACP(n-C16:0ACP) → acylcarrierprotein + H+ + Hexadecanoate(n-C16:0)  (apicoplast)

11. pyruvate kinase, apicoplast (PYKc)
   ADP + H+ + Phosphoenolpyruvate → ATP + Pyruvate  (apicoplast)
   Genes: PyKII

12. triose-phosphate isomerase (apicoplast) (TPIh), EC 5.3.1.1
   Dihydroxyacetonephosphate ⇌ Glyceraldehyde3-phosphate  (apicoplast)
   Genes: TIM or PF3D7_0318800